Gut microbiome atlas model msp_0330: Biosynthesis of vancomycin group antibiotics
Organism: Firmicutes bacterium CAG:534 (metagenomic species pangenome msp_0330)
4 reactions.
The model file names no subsystems; reactions are grouped by the subsystem or pathway that their identifiers have in BiGG, VMH, KEGG or MetaCyc, so a group may be only a fragment of its pathway.

reaction | equation | compartment | EC | gene rule | PMID
rxn04480 | H+ + Pyridoxamine phosphate + dTDP 1-ester with (6R)-5,6-dihydro-4-hydroxy-6-methyl-5-oxo-2H-pyran <-> Pyridoxal phosphate + dTDP-3-amino-2,3,6-trideoxy-D-threo-hexopyranos-4-ulose | cytosol | - | - | -
rxn04483 | Pyridoxamine phosphate + 3,5-Dihydroxyphenylglyoxylate <-> Pyridoxal phosphate + 3,5-Dihydroxy-phenylglycine | cytosol | - | - | -
rxn04482 | FMN + (S)-4-Hydroxymandelate -> FMNH2 + 4-Hydroxybenzoylformate | cytosol | - | - | -
rxn04475 | L-Tyrosine + 4-Hydroxybenzoylformate <-> p-hydroxyphenylpyruvate + L-4-Hydroxyphenylglycine | cytosol | 2.6.1.103 | - | -